KBase model GCF_000013285.1: Purine metabolism
Organism: Clostridium perfringens ATCC 13124
54 reactions and 38 genes.
The model file names no subsystems; reactions are grouped by the subsystem or pathway that their identifiers have in BiGG, VMH, KEGG or MetaCyc, so a group may be only a fragment of its pathway.

1. ATP:AMP phosphotransferase, EC 2.7.4.3
   ATP + AMP + H+ <=> 2 ADP  (cytosol)
   Genes: CPF_RS13145

2. 1-(5-Phospho-D-ribosyl)-5-amino-4-imidazolecarboxylate carboxy-lyase, EC 4.1.1.21
   H+ + 5'-Phosphoribosyl-4-carboxy-5-aminoimidazole => CO2 + AIR  (cytosol)
   Genes: CPF_RS03350 or CPF_RS03350

3. 2-(Formamido)-N1-(5-phosphoribosyl)acetamidine cyclo-ligase (ADP-forming), EC 6.3.3.1
   ATP + 5'-Phosphoribosylformylglycinamidine <=> ADP + Phosphate + H+ + AIR  (cytosol)
   Genes: CPF_RS03365

4. 2'-Deoxyguanosine 5'-triphosphate:oxydized-thioredoxin 2'-oxidoreductase, EC 1.17.4.2
   GTP + trdrd => H2O + dGTP + trdox  (cytosol)
   Genes: CPF_RS13840 and CPF_RS04545

5. ATP:dGDP phosphotransferase, EC 2.7.4.6
   ATP + dGDP <=> ADP + dGTP  (cytosol)
   Genes: CPF_RS10845

6. rxn04457
   5-Hydroxy-2-oxo-4-ureido-2,5-dihydro-1H-imidazole-5-carboxylate => CO2 + (R)-Allantoin  (cytosol)

7. 5-phosphoribosylamine:diphosphate phospho-alpha-D-ribosyltransferase (glutamate-amidating), EC 2.4.2.14
   H2O + L-Glutamine + PRPP => PPi + L-Glutamate + H+ + 5-Phosphoribosylamine  (cytosol)
   Genes: CPF_RS03360

8. 5-Phospho-D-ribosylamine:glycine ligase (ADP-forming), EC 6.3.4.13
   ATP + Glycine + 5-Phosphoribosylamine => ADP + Phosphate + H+ + GAR  (cytosol)
   Genes: CPF_RS03380

9. 10-Formyltetrahydrofolate:5'-phosphoribosylglycinamide formyltransferase, EC 2.1.2.2
   10-Formyltetrahydrofolate + GAR <=> H+ + Tetrahydrofolate + N-Formyl-GAR  (cytosol)
   Genes: CPF_RS03370

10. 10-Formyltetrahydrofolate:5'-phosphoribosyl-5-amino-4-imidazolecarboxamide formyltransferase, EC 2.1.2.3
   10-Formyltetrahydrofolate + AICAR <=> Tetrahydrofolate + FAICAR  (cytosol)
   Genes: CPF_RS03375

11. IMP 1,2-hydrolase (decyclizing), EC 2.1.2.3, 3.5.4.10
   H2O + IMP <=> FAICAR  (cytosol)
   Genes: CPF_RS03375

12. 5'-Phosphoribosylformylglycinamide:L-glutamine amido-ligase (ADP-forming), EC 6.3.5.3
   H2O + ATP + L-Glutamine + N-Formyl-GAR => ADP + Phosphate + L-Glutamate + H+ + 5'-Phosphoribosylformylglycinamidine  (cytosol)
   Genes: CPF_RS03345

13. ATP:GDP phosphotransferase, EC 2.7.4.6
   ATP + GDP <=> ADP + GTP  (cytosol)
   Genes: CPF_RS10845

14. Adenosine 5'-monophosphate phosphohydrolase, EC 3.1.3.5
   H2O + AMP => Phosphate + Adenosine  (cytosol)
   Genes: CPF_RS10740 and CPF_RS10745

15. Adenosine:phosphate alpha-D-ribosyltransferase, EC 2.4.2.1
   Phosphate + Adenosine <=> Adenine + Ribose 1-phosphate  (cytosol)
   Genes: CPF_RS01940 and CPF_RS08025 and CPF_RS13780

16. Adenine aminohydrolase, EC 3.5.4.2
   H2O + H+ + Adenine => NH3 + HYXN  (cytosol)
   Genes: CPF_RS07185

17. IMP:diphosphate phospho-D-ribosyltransferase, EC 2.4.2.8
   PRPP + HYXN => PPi + H+ + IMP  (cytosol)
   Genes: CPF_RS10790 and CPF_RS13625

18. IMP:L-aspartate ligase (GDP-forming), EC 6.3.4.4
   GTP + L-Aspartate + IMP => Phosphate + GDP + 2 H+ + Adenylosuccinate  (cytosol)
   Genes: CPF_RS14465

19. N6-(1,2-dicarboxyethyl)AMP AMP-lyase (fumarate-forming), EC 4.3.2.2
   Adenylosuccinate <=> AMP + Fumarate  (cytosol)
   Genes: CPF_RS09335

20. 1-(5'-Phosphoribosyl)-5-amino-4-(N-succinocarboxamide)-imidazole AMP-lyase, EC 4.3.2.2
   SAICAR <=> H+ + Fumarate + AICAR  (cytosol)
   Genes: CPF_RS09335

21. Inosine 5'-monophosphate phosphohydrolase, EC 3.1.3.5, 3.1.3.99
   H2O + IMP => Phosphate + Inosine  (cytosol)
   Genes: CPF_RS10740 and CPF_RS10745

22. inosine:phosphate alpha-D-ribosyltransferase, EC 2.4.2.1, 2.4.2.15
   Phosphate + Inosine <=> HYXN + Ribose 1-phosphate  (cytosol)
   Genes: CPF_RS13780 and CPF_RS08025 and CPF_RS01940

23. Deoxyinosine:orthophosphate ribosyltransferase, EC 2.4.2.1, 2.4.2.4
   Phosphate + Deoxyinosine <=> HYXN + deoxyribose-1-phosphate  (cytosol)
   Genes: CPF_RS01940 and CPF_RS08025 and CPF_RS13780

24. Deoxyadenosine:orthophosphate ribosyltransferase, EC 2.4.2.1
   Phosphate + Deoxyadenosine <=> Adenine + deoxyribose-1-phosphate  (cytosol)
   Genes: CPF_RS13780 and CPF_RS08025 and CPF_RS01940

25. AMP:diphosphate phospho-D-ribosyltransferase, EC 2.4.2.7, 2.4.2.8
   PRPP + Adenine => PPi + AMP + H+  (cytosol)
   Genes: CPF_RS10680

26. Deoxyguanosine:orthophosphate ribosyltransferase, EC 2.4.2.1, 2.4.2.4
   Phosphate + Deoxyguanosine <=> Guanine + deoxyribose-1-phosphate  (cytosol)
   Genes: CPF_RS13780 and CPF_RS08025 and CPF_RS01940

27. guanosine:phosphate alpha-D-ribosyltransferase, EC 2.4.2.1, 2.4.2.15
   Phosphate + Guanosine <=> Guanine + Ribose 1-phosphate  (cytosol)
   Genes: CPF_RS13780 and CPF_RS08025 and CPF_RS01940

28. GMP:diphosphate 5-phospho-alpha-D-ribosyltransferase, EC 2.4.2.22, 2.4.2.7, 2.4.2.8
   PRPP + Guanine => PPi + H+ + GMP  (cytosol)
   Genes: CPF_RS10790 and CPF_RS13625

29. Guanosine 5'-monophosphate phosphohydrolase, EC 3.1.3.5
   H2O + GMP => Phosphate + Guanosine  (cytosol)
   Genes: CPF_RS10740 and CPF_RS10745

30. ATP:GMP phosphotransferase, EC 2.7.4.8
   ATP + H+ + GMP <=> ADP + GDP  (cytosol)
   Genes: CPF_RS09730 and CPF_RS13480

31. Xanthosine:orthophosphate ribosyltransferase, EC 2.4.2.-, 2.4.2.1
   Phosphate + Xanthosine <=> XAN + Ribose 1-phosphate  (cytosol)
   Genes: CPF_RS01940 and CPF_RS08025 and CPF_RS13780

32. XMP:pyrophosphate phosphoribosyltransferase, EC 2.4.2.22, 2.4.2.8
   PRPP + XAN => PPi + H+ + XMP  (cytosol)
   Genes: (CPF_RS10790 and CPF_RS13625) or (CPF_RS07285 and CPF_RS01625)

33. Xanthosine 5'-phosphate phosphohydrolase, EC 3.1.3.5
   H2O + XMP => Phosphate + Xanthosine  (cytosol)
   Genes: CPF_RS10740 and CPF_RS10745

34. IMP:NAD+ oxidoreductase, EC 1.1.1.205
   H2O + NAD + IMP <=> NADH + H+ + XMP  (cytosol)
   Genes: CPF_RS12490

35. Xanthosine-5'-phosphate:ammonia ligase (AMP-forming), EC 6.3.4.1, 6.3.5.2
   ATP + NH3 + XMP => PPi + AMP + 3 H+ + GMP  (cytosol)

36. Adenosine aminohydrolase, EC 3.5.4.4
   H2O + H+ + Adenosine => NH3 + Inosine  (cytosol)
   Genes: CPF_RS13835

37. 1-(5-Phosphoribosyl)-5-amino-4-carboxyimidazole:L-aspartate ligase (ADP-forming), EC 6.3.2.6
   ATP + L-Aspartate + 5'-Phosphoribosyl-4-carboxy-5-aminoimidazole => ADP + Phosphate + H+ + SAICAR  (cytosol)
   Genes: CPF_RS03355

38. ATP:IDP phosphotransferase, EC 2.7.4.6
   ATP + IDP <=> ADP + ITP  (cytosol)
   Genes: CPF_RS10845

39. ADPribose ribophosphohydrolase, EC 3.6.1.-, 3.6.1.13, 3.6.1.21
   H2O + ADPribose => AMP + 2 H+ + ribose-5-phosphate  (cytosol)
   Genes: CPF_RS10040

40. 2'-Deoxyadenosine 5'-diphosphate:oxidized-thioredoxin 2'-oxidoreductase, EC 1.17.4.1
   ADP + trdrd => H2O + dADP + trdox  (cytosol)
   Genes: CPF_RS13030 or CPF_RS13035

41. ATP:dAMP phosphotransferase, EC 2.7.4.11, 2.7.4.3
   ATP + H+ + dAMP <=> ADP + dADP  (cytosol)
   Genes: CPF_RS13145

42. ATP:dADP phosphotransferase, EC 2.7.4.6
   ATP + dADP <=> ADP + dATP  (cytosol)
   Genes: CPF_RS10845

43. ATP:GTP 3'-diphosphotransferase, EC 2.7.6.5
   ATP + GTP <=> AMP + 2 H+ + Guanosine 5'-triphosphate,3'-diphosphate  (cytosol)
   Genes: CPF_RS10675 or (CPF_RS03185 and CPF_RS09025)

44. 2',3'-Cyclic AMP 3'-nucleotidohydrolase, EC 3.1.4.16
   H2O + 2',3'-Cyclic AMP => H+ + 3'-AMP  (cytosol)
   Genes: CPF_RS10740 and CPF_RS10745 and CPF_RS11785

45. 2',3'-Cyclic GMP 3'-nucleotidohydrolase, EC 3.1.4.16
   H2O + 2',3'-Cyclic GMP => H+ + Gp  (cytosol)
   Genes: CPF_RS10740 and CPF_RS10745 and CPF_RS11785

46. 2'-Deoxyguanosine 5'-diphosphate:oxidized-thioredoxin 2'-oxidoreductase, EC 1.17.4.1
   GDP + trdrd => H2O + dGDP + trdox  (cytosol)
   Genes: CPF_RS13030 or CPF_RS13035

47. ATP:(d)GMP phosphotransferase, EC 2.7.4.12, 2.7.4.8
   ATP + H+ + dGMP <=> ADP + dGDP  (cytosol)
   Genes: CPF_RS09730 and CPF_RS13480

48. ATP:carbamate phosphotransferase, EC 2.7.2.2
   ATP + CO2 + NH3 <=> ADP + 2 H+ + Carbamoylphosphate  (cytosol)
   Genes: CPF_RS00835

49. 2'-Deoxyadenosine 5'-triphosphate:oxydized-thioredoxin 2'-oxidoreductase, EC 1.17.4.2
   ATP + trdrd => H2O + dATP + trdox  (cytosol)
   Genes: CPF_RS13840 and CPF_RS04545

50. 2'-Deoxyguanosine 5'-monophosphate phosphohydrolase, EC 3.1.3.5
   H2O + dGMP => Phosphate + Deoxyguanosine  (cytosol)
   Genes: CPF_RS10740 and CPF_RS10745

51. ATP:deoxyguanosine 5'-phosphotransferase, EC 2.7.1.113
   ATP + Deoxyguanosine <=> ADP + H+ + dGMP  (cytosol)
   Genes: CPF_RS00350

52. ATP:deoxyadenosine 5'-phosphotransferase, EC 2.7.1.76
   ATP + Deoxyadenosine <=> ADP + H+ + dAMP  (cytosol)
   Genes: CPF_RS00350

53. 2'-Deoxyadenosine 5'-monophosphate phosphohydrolase, EC 3.1.3.5
   H2O + dAMP => Phosphate + Deoxyadenosine  (cytosol)
   Genes: CPF_RS10740 and CPF_RS10745

54. Deoxyadenosine aminohydrolase, EC 3.5.4.4
   H2O + H+ + Deoxyadenosine => NH3 + Deoxyinosine  (cytosol)
   Genes: CPF_RS13835